Monobactam biosynthesis - Lactococcus sp. KTH0-1S
KEGG pathway lakt00261
Organism: Lactococcus sp. KTH0-1S (Prokaryotes > Bacteria > Bacilli > Lactococcus)
Genes are placed on KEGG's reference pathway by orthology. The organism may not use every step.
Only part of this genome's gene assignments is listed here.
Class: Metabolism > Biosynthesis of other secondary metabolites

Monobactams are beta-lactam antibiotics containing a monocyclic beta-lactam nucleus, which is structurally different from penicillin and cephalosporin core structures with another fused ring. This diagram shows biosynthesis of nocardicin A, a naturally occurring monobactam, via the pentapeptide formed by condensation of L-4-hydroxyphenylglycine (L-pHPG), L-arginine and L-serine. Other naturally occurring monobactams are also shown but the biosynthetic pathway is not yet fully characterized. Sulfazecin and other 3-aminomonobactamic acid derivatives are derived from serine or threonine, and tabtoxinine-beta-lactam is a phytotoxin. Aztreonam, a synthetic monobactam originally isolated as SQ 26,180 from Chromobacterium violaceum, is the first clinically used monobactam.

Reactions
  (2S,4S)-4-Hydroxy-2,3,4,5-tetrahydrodipicolinate => 2,3,4,5-Tetrahydrodipicolinate. 2,3,4,5-Tetrahydrodipicolinate + NAD+ + H2O <=> (2S,4S)-4-Hydroxy-2,3,4,5-tetrahydrodipicolinate + NADH + H+ (R04198, EC 1.17.1.8). Catalysed by 4-hydroxy-tetrahydrodipicolinate reductase: dapB (ACRYLU_07600).
  (2S,4S)-4-Hydroxy-2,3,4,5-tetrahydrodipicolinate => 2,3,4,5-Tetrahydrodipicolinate. 2,3,4,5-Tetrahydrodipicolinate + NADP+ + H2O <=> (2S,4S)-4-Hydroxy-2,3,4,5-tetrahydrodipicolinate + NADPH + H+ (R04199, EC 1.17.1.8). Catalysed by 4-hydroxy-tetrahydrodipicolinate reductase: dapB.
